Propanoate metabolism in Paeniclostridium sordellii 8483
Subsystem of AGORA2 Paeniclostridium sordellii 8483, a genome-scale metabolic model of Paeniclostridium sordellii 8483, version 2.01. It holds 9 reactions and 6 genes.
Reactions are grouped by the subsystem they have in other AGORA2 strains.

1. Methylmalonyl-CoA mutase, EC 5.4.99.2
   Succinyl-CoA <-> (R)-methylmalonyl-CoA(5-)  (cytoplasm)
   Genes: Paeniclostridium_sordellii_8483__.RAST.CDS.2854

2. methylmalonyl-CoA epimerase, EC 5.1.99.1
   (R)-methylmalonyl-CoA(5-) <-> (S)-methylmalonyl-CoA(5-)  (cytoplasm)
   Genes: Paeniclostridium_sordellii_8483__.RAST.CDS.2851

3. 2-Oxobutanoate formate lyase, EC 2.3.1.54
   2-Oxobutanoate + CoA -> Formate + Propanoyl-CoA  (cytoplasm)
   Genes: Paeniclostridium_sordellii_8483__.RAST.CDS.3131 or Paeniclostridium_sordellii_8483__.RAST.CDS.2023 or Paeniclostridium_sordellii_8483__.RAST.CDS.2231

4. 2-Methylcitrate Synthase, EC 2.3.3.5
   H2O + Oxaloacetate + Propanoyl-CoA -> 2-methylcitrate(3-) + CoA + H+  (cytoplasm)

5. 2-methylcitrate dehydratase, EC 4.2.1.79
   2-methylcitrate(3-) -> (Z)-but-2-ene-1,2,3-tricarboxylate + H2O  (cytoplasm)

6. 2-Methylisocitrate Dehydratase, EC 4.2.1.99
   (Z)-but-2-ene-1,2,3-tricarboxylate + H2O <-> (2S,3R)-3-hydroxybutane-1,2,3-tricarboxylate  (cytoplasm)

7. methylisocitrate lyase, EC 4.1.3.30
   (2S,3R)-3-hydroxybutane-1,2,3-tricarboxylate <-> Pyruvate + Succinate  (cytoplasm)

8. Phosphate acetyltransferase, EC 2.3.1.8
   phosphate + Propanoyl-CoA -> CoA + Propanoyl phosphate  (cytoplasm)

9. Propionate kinase, EC 2.7.2.1
   ADP + Propanoyl phosphate <-> ATP + Propionate  (cytoplasm)
   Genes: Paeniclostridium_sordellii_8483__.RAST.CDS.52